# One carbon pool by folate - Corynebacterium diphtheriae PW8
KEGG pathway cdw00670
Organism: Corynebacterium diphtheriae PW8 (Prokaryotes > Bacteria > Actinomycetota > Corynebacterium)
Projected from a reference pathway through KEGG orthologs, so not all of it need apply to this organism.
Class: Metabolism > Metabolism of cofactors and vitamins

C1-unit interconversion, prokaryotes (module M00140, complete in this genome)
(1) Tetrahydrofolate <=> 5,10-Methylenetetrahydrofolate. 5,10-Methylenetetrahydrofolate + Glycine + H2O <=> Tetrahydrofolate + L-Serine (R00945, EC 2.1.2.1). Catalysed by glycine hydroxymethyltransferase: glyA (CDPW8_0898).
(2) 5,10-Methylenetetrahydrofolate <=> 5,10-Methenyltetrahydrofolate. 5,10-Methylenetetrahydrofolate + NADP+ <=> 5,10-Methenyltetrahydrofolate + NADPH (R01220, EC 1.5.1.5). Catalysed by methylenetetrahydrofolate dehydrogenase (NADP+) / methenyltetrahydrofolate cyclohydrolase: folD (CDPW8_0619).
(3) 5,10-Methenyltetrahydrofolate <=> 10-Formyltetrahydrofolate. 5,10-Methenyltetrahydrofolate + H2O <=> 10-Formyltetrahydrofolate + H+ (R01655, EC 3.5.4.9). Catalysed by methylenetetrahydrofolate dehydrogenase (NADP+) / methenyltetrahydrofolate cyclohydrolase: folD.
(4) 10-Formyltetrahydrofolate <=> Tetrahydrofolate. Tetrahydrofolate + Formate + ATP <=> ADP + Orthophosphate + 10-Formyltetrahydrofolate (R00943, EC 6.3.4.3). Catalysed by formate--tetrahydrofolate ligase: fhs (CDPW8_1232).

Betaine biosynthesis, choline => betaine (module M00555, complete in this genome)
(1) Choline => Betaine aldehyde. Choline + Acceptor <=> Betaine aldehyde + Reduced acceptor (R01025, EC 1.1.99.1). Catalysed by choline dehydrogenase: betA (CDPW8_2167).
(2) Betaine aldehyde => Betaine. Betaine aldehyde + NAD+ + H2O <=> Betaine + NADH + 2 H+ (R02565, EC 1.2.1.8). Catalysed by betaine-aldehyde dehydrogenase: gbsA (CDPW8_2165). Alternatively: Betaine aldehyde + NADP+ + H2O <=> Betaine + NADPH + 2 H+ (R02566, EC 1.2.1.8). Catalysed by betaine-aldehyde dehydrogenase: gbsA.

Methionine degradation (module M00035, partly present)
(1) L-Methionine => S-Adenosyl-L-methionine. Orthophosphate + Diphosphate + S-Adenosyl-L-methionine <=> ATP + L-Methionine + H2O (R00177, EC 2.5.1.6). Catalysed by S-adenosylmethionine synthetase: metK (CDPW8_1303).
(2) S-Adenosyl-L-methionine => S-Adenosyl-L-homocysteine. Reaction R04858. No gene is listed for this step.
(3) S-Adenosyl-L-homocysteine => L-Homocysteine. S-Adenosyl-L-homocysteine + H2O <=> Adenosine + L-Homocysteine (R00192, EC 3.13.2.1). Catalysed by adenosylhomocysteinase: sahH (CDPW8_0692).
(4) L-Serine + L-Homocysteine => L-Cystathionine. Reaction R01290. No gene is listed for this step.

Further reactions
* 5-Methyltetrahydrofolate <=> Tetrahydrofolate. 5-Methyltetrahydrofolate + L-Homocysteine <=> Tetrahydrofolate + L-Methionine (R00946, EC 2.1.1.13). Catalysed by 5-methyltetrahydrofolate--homocysteine methyltransferase: metH (CDPW8_1238).
* 5,10-Methylenetetrahydrofolate <=> Dihydrofolate. dUMP + 5,10-Methylenetetrahydrofolate <=> Dihydrofolate + dTMP (R02101, EC 2.1.1.45). Catalysed by thymidylate synthase: thyA (CDPW8_0797).
* Dihydrofolate <=> Tetrahydrofolate. Tetrahydrofolate + NAD+ <=> Dihydrofolate + NADH + H+ (R00936, EC 1.5.1.3). Catalysed by dihydrofolate reductase: CDPW8_0796.
* Dihydrofolate <=> Tetrahydrofolate. Tetrahydrofolate + NADP+ <=> Dihydrofolate + NADPH + H+ (R00939, EC 1.5.1.3). Catalysed by dihydrofolate reductase: CDPW8_0796.
* 5,10-Methylenetetrahydrofolate <=> Tetrahydrofolate. 5,10-Methylenetetrahydrofolate + dUMP + NADPH + H+ <=> Tetrahydrofolate + dTMP + NADP+ (R06613, EC 2.1.1.148). Catalysed by thymidylate synthase (FAD): CDPW8_1456.
* 5,10-Methylenetetrahydrofolate => 5-Methyltetrahydrofolate. 5-Methyltetrahydrofolate + NAD+ <=> 5,10-Methylenetetrahydrofolate + NADH + H+ (R07168, EC 1.5.1.54). Catalysed by methylenetetrahydrofolate reductase (NADH): metF (CDPW8_1601).
* Folinic acid => 5,10-Methenyltetrahydrofolate. ATP + Folinic acid + H+ <=> ADP + Orthophosphate + 5,10-Methenyltetrahydrofolate (R02301, EC 6.3.3.2). Catalysed by 5-formyltetrahydrofolate cyclo-ligase: CDPW8_0833.
* 5,10-Methenyltetrahydrofolate => Tetrahydrofolate. 5'-Phosphoribosylglycinamide + 5,10-Methenyltetrahydrofolate + H2O <=> 5'-Phosphoribosyl-N-formylglycinamide + Tetrahydrofolate (R04326, EC 2.1.2.2). Catalysed by phosphoribosylglycinamide formyltransferase 1: purN (CDPW8_0810).
* 10-Formyltetrahydrofolate <=> Tetrahydrofolate. 10-Formyltetrahydrofolate + 5'-Phosphoribosylglycinamide <=> Tetrahydrofolate + 5'-Phosphoribosyl-N-formylglycinamide (R04325, EC 2.1.2.2). Catalysed by phosphoribosylglycinamide formyltransferase 1: purN.
* 10-Formyltetrahydrofolate <=> Tetrahydrofolate. 10-Formyltetrahydrofolate + 1-(5'-Phosphoribosyl)-5-amino-4-imidazolecarboxamide <=> Tetrahydrofolate + 1-(5'-Phosphoribosyl)-5-formamido-4-imidazolecarboxamide (R04560, EC 2.1.2.3). Catalysed by phosphoribosylaminoimidazolecarboxamide formyltransferase / IMP cyclohydrolase: CDPW8_0811.
* Folate => Tetrahydrofolate. Tetrahydrofolate + 2 NAD+ <=> Folate + 2 NADH + 2 H+ (R00937, EC 1.5.1.3). Catalysed by dihydrofolate reductase: CDPW8_0796.
* Folate => Tetrahydrofolate. Tetrahydrofolate + 2 NADP+ <=> Folate + 2 NADPH + 2 H+ (R00940, EC 1.5.1.3). Catalysed by dihydrofolate reductase: CDPW8_0796.
* Folate <=> Dihydrofolate. Dihydrofolate + NAD+ <=> Folate + NADH + H+ (R02235, EC 1.5.1.3). Catalysed by dihydrofolate reductase: CDPW8_0796.
* Folate <=> Dihydrofolate. Dihydrofolate + NADP+ <=> Folate + NADPH + H+ (R02236, EC 1.5.1.3). Catalysed by dihydrofolate reductase: CDPW8_0796.

Other genes on the map
* lpd (CDPW8_0369): dihydrolipoamide dehydrogenase [K00382; EC 1.8.1.4]

Modules complete in this genome
* C1-unit interconversion, prokaryotes (M00140)
* Betaine biosynthesis, choline => betaine (M00555)
